Pathway: Biosynthesis of secondary metabolites - Paralichthys olivaceus (Japanese flounder) (part 3 of 3)
KEGG pathway pov01110
Organism: Paralichthys olivaceus (Japanese flounder) (Eukaryotes > Animals > Fishes > other Teleostei)
Genes are placed on KEGG's reference pathway by orthology. The organism may not use every step.

Other genes on the map:
- pdhx (109624630): dihydrolipoamide dehydrogenase-binding protein of pyruvate dehydrogenase complex [K13997]
- bpnt2 (109645685): Golgi-resident PAP phosphatase [K15759; EC 3.1.3.7]

Modules complete in this genome:
- C10-C20 isoprenoid biosynthesis, non-plant eukaryotes (M00367)
- C5 isoprenoid biosynthesis, mevalonate pathway (M00095)
- Heme biosynthesis, animals and fungi, glycine => heme (M00868)
